One subsystem of KBase model GCF_000422165.1, a genome-scale metabolic model of Lactobacillus helveticus CNRZ32: 10 reactions and 8 genes.
The model file names no subsystems; reactions are grouped by the subsystem or pathway that their identifiers have in BiGG, VMH, KEGG or MetaCyc, so a group may be only a fragment of its pathway.

- H2O + N-Acetyl-D-glucosamine 6-phosphate <-> Acetate + D-Glucosamine phosphate in the cytosol. N-Acetyl-D-glucosamine-6-phosphate amidohydrolase (EC 3.5.1.25), encoded by LHE_RS14340. KEGG R02059.
- H2O + D-Glucosamine phosphate -> NH3 + D-fructose-6-phosphate in the cytosol. D-glucosamine-6-phosphate aminohydrolase (ketol isomerizing) (EC 3.5.99.6), encoded by LHE_RS22605. KEGG R00765.
- D-Glucosamine1-phosphate <-> D-Glucosamine phosphate in the cytosol. D-Glucosamine 1-phosphate 1,6-phosphomutase (EC 5.4.2.10), encoded by LHE_RS15615. KEGG R02060.
- NADP + UDP-MurNAc <-> NADPH + H+ + UDP-N-acetylglucosamine enolpyruvate in the cytosol. UDP-N-acetylmuramate:NADP+ oxidoreductase (EC 1.1.1.158, 1.3.1.98), encoded by LHE_RS15580. KEGG R03192.
- UDP-N-acetylglucosamine + Phosphoenolpyruvate <-> Phosphate + UDP-N-acetylglucosamine enolpyruvate in the cytosol. Phosphoenolpyruvate:UDP-N-acetyl-D-glucosamine 1-carboxyvinyl-transferase (EC 2.5.1.7), encoded by LHE_RS22270. KEGG R00660.
- Acetyl-CoA + D-Glucosamine1-phosphate -> CoA + H+ + N-Acetyl-D-glucosamine1-phosphate in the cytosol. Acetyl-CoA:D-glucosamine-1-phosphate N-acetyltransferase (EC 2.3.1.157), encoded by LHE_RS22335. KEGG R05332.
- UTP + N-Acetyl-D-glucosamine1-phosphate <-> PPi + UDP-N-acetylglucosamine in the cytosol. UTP:N-acetyl-alpha-D-glucosamine-1-phosphate uridylyltransferase (EC 2.7.7.23), encoded by LHE_RS22335. KEGG R00416.
- H2O + UDP-N-acetylglucosamine -> UDP + N-Acetyl-D-mannosamine in the cytosol. UDP-N-acetyl-D-glucosamine 2-epimerase (EC 3.2.1.183, 5.1.3.14), encoded by LHE_RS14740. KEGG R00414.
- UDP-N-acetylglucosamine <-> UDP-N-acetyl-D-galactosamine in the cytosol. UDP-N-acetyl-D-glucosamine 4-epimerase (EC 5.1.3.2, 5.1.3.7), encoded by LHE_RS19985. KEGG R00418.
- UDP-N-acetylglucosamine <-> UDP-N-acetyl-D-mannosamine in the cytosol. UDP-N-acetyl-D-glucosamine 2-epimerase (EC 5.1.3.14), encoded by LHE_RS14740. KEGG R00420.

Genes: LHE_RS14740, LHE_RS19985, LHE_RS14340, LHE_RS22605, LHE_RS15580, LHE_RS22270, LHE_RS22335, LHE_RS15615

Subsystem: Amino sugar and nucleotide sugar metabolism